The Consensus Genome-Scale Metabolic Model of Yeast (hongzhonglu/digital_cell_course): Citrate cycle (TCA cycle)
Organism: Saccharomyces cerevisiae S288C
16 reactions and 22 genes.

- acetyl-CoA + H2O + oxaloacetate => citrate + CoA + H+ in the peroxisome. citrate synthase, peroxisomal (EC 2.3.3.16), encoded by CIT2. PMID 10587442.
- citrate <=> cis-aconitate + H2O in the cytoplasm. citrate to cis-aconitate(3-), cytoplasmic (EC 4.2.1.3), encoded by ACO1. PMID 15975908.
- cis-aconitate + H2O <=> isocitrate in the cytoplasm. cis-aconitate(3-) to isocitrate (EC 4.2.1.3), encoded by ACO1. PMID 15975908.
- fumarate + H2O <=> (S)-malate in the cytoplasm. fumarase, cytoplasmic (EC 4.2.1.2), encoded by FUM1. PMID 11585823, 20231875.
- (S)-malate + NAD <=> H+ + NADH + oxaloacetate in the cytoplasm. malate dehydrogenase, cytoplasmic (EC 1.1.1.37), encoded by MDH2. PMID 11914276.
- cis-aconitate + H2O <=> isocitrate in the mitochondrion. cis-aconitate(3-) to isocitrate (EC 4.2.1.3), encoded by ACO1. PMID 21623372.
- isocitrate + NAD => 2-oxoglutarate + CO2 + NADH in the mitochondrion. isocitrate dehydrogenase (NAD+) (EC 1.1.1.41), encoded by IDH1 and IDH2. PMID 1644826.
- 2-oxoglutarate + H+ + lipoamide => CO2 + S(8)-succinyldihydrolipoamide in the mitochondrion. oxoglutarate dehydrogenase (lipoamide) (EC 1.2.4.2, 1.8.1.4, 2.3.1.61), encoded by (KGD2 and LPD1 and KGD1 and KGD4) or (KGD2 and LPD1 and KGD1). PMID 10224250.
- CoA + S(8)-succinyldihydrolipoamide => dihydrolipoamide + succinyl-CoA in the mitochondrion. oxoglutarate dehydrogenase (dihydrolipoamide S-succinyltransferase) (EC 1.2.4.2, 1.8.1.4, 2.3.1.61), encoded by (KGD2 and LPD1 and KGD1 and KGD4) or (KGD2 and LPD1 and KGD1). PMID 2178788.
- ADP + phosphate + succinyl-CoA => ATP + CoA + succinate in the mitochondrion. succinate-CoA ligase (ADP-forming) (EC 6.2.1.5), encoded by LSC2 and LSC1. PMID 9874242.
- succinate + ubiquinone-6 <=> fumarate + ubiquinol-6 in the mitochondrion. succinate dehydrogenase (ubiquinone-6) (EC 1.3.5.1), encoded by (SDH4 and SDH9 and SDH3 and SDH2) or (SDH4 and SDH3 and SDH1 and SDH2) or (SHH4 and SDH9 and SDH3 and SDH2). PMID 9929002.
- fumarate + H2O <=> (S)-malate in the mitochondrion. fumarase (EC 4.2.1.2), encoded by FUM1. PMID 9627400.
- (S)-malate + NAD <=> H+ + NADH + oxaloacetate in the mitochondrion. malate dehydrogenase (EC 1.1.1.37), encoded by MDH1. PMID 9175438.
- acetyl-CoA + H2O + oxaloacetate => citrate + CoA + H+ in the mitochondrion. citrate synthase (EC 2.3.3.1), encoded by CIT1 or CIT3. PMID 9140965.
- citrate <=> cis-aconitate + H2O in the mitochondrion. citrate to cis-aconitate(3-) (EC 4.2.1.3), encoded by ACO1. PMID 21623372.
- isocitrate + NADP(+) => 2-oxoglutarate + CO2 + NADPH in the mitochondrion. isocitrate dehydrogenase (EC 1.1.1.42), encoded by IDP1. PMID 1989987, 8099357.